glycolysis and gluconeogenesis in an organism or community that the file does not name
Subsystem of combined_model (LewisLabUCSD/celegans_reconciliation), a genome-scale metabolic model of an organism or community that the file does not name. It holds 18 reactions and 17 genes.

1. Fructose-bisphosphate aldolase, EC 4.1.2.13
   D-Fructose 1,6-bisphosphate ⇌ Dihydroxyacetone phosphate + Glyceraldehyde 3-phosphate  (nucleus)
   Genes: aldo-1
   Note: proteins: T05D4.1

2. Fructose-bisphosphate aldolase, EC 4.1.2.13
   D-Fructose 1,6-bisphosphate ⇌ Dihydroxyacetone phosphate + Glyceraldehyde 3-phosphate  (cytosol)
   Genes: (aldo-2) or (aldo-1)
   Evidence: PMID 18383023, 16980394
   Note: proteins: MONOMER909-2928, T05D4.1

3. Glyceraldehyde 3-phosphate dehydrogenase (phosphorylating), EC 1.2.1.12
   Glyceraldehyde 3-phosphate + Phosphate + Nicotinamide adenine dinucleotide ⇌ H+ + 3-Phospho-D-glyceroyl phosphate + Nicotinamide adenine dinucleotide - reduced  (cytosol)
   Genes: (gpd-2) or (gpd-2) or (gpd-3) or (gpd-3) or (gpd-1) or (gpd-1) or (gpd-4) or (gpd-4)
   Evidence: PMID 2716055, 18383023, 19381582
   Note: proteins: MONOMER909-859, K10B3.7, T09F3.3, F33H1.2

4. Phosphoglycerate kinase, EC 2.7.2.3
   ATP + 3-Phospho-D-glycerate ⇌ ADP + H+ + 3-Phospho-D-glyceroyl phosphate  (cytosol)
   Genes: pgk-1
   Note: proteins: T03F1.3

5. Glucose-1-phosphatase, EC 3.1.3.10
   D-Glucose 1-phosphate + H2O → alpha-D-Glucose + Phosphate  (cytosol)

6. Phosphoglycerate mutase, EC 5.4.2.1
   3-Phospho-D-glycerate ⇌ D-Glycerate 2-phosphate  (cytosol)
   Genes: F57B10.3
   Evidence: PMID 19381582
   Note: proteins: MONOMER909-4436

7. Phosphopyruvate hydratase, EC 4.2.1.11
   D-Glycerate 2-phosphate ⇌ H2O + Phosphoenolpyruvate  (cytosol)
   Genes: (enol-1) or (enol-1)
   Evidence: PMID 16980394, 17115034
   Note: proteins: MONOMER909-3495

8. Pyruvate kinase, EC 2.7.1.40
   ADP + 2 H+ + Phosphoenolpyruvate → ATP + Pyruvate  (cytosol)
   Genes: (pyk-1) or (pyk-2)
   Evidence: PMID 18383023
   Note: proteins: MONOMER909-4268, ZK593.1

9. Pyruvate,water dikinase, EC 2.7.9.2
   ATP + H2O + Pyruvate → 3 H+ + AMP + Phosphate + Phosphoenolpyruvate  (cytosol)
   Genes: T21C9.6
   Note: proteins: T21C9.6

10. Phosphoenolpyruvate carboxylase, EC 4.1.1.31
   H+ + Phosphate + Oxaloacetate ⇌ H2O + Phosphoenolpyruvate + CO2  (cytosol)

11. Malate dehydrogenase (oxaloacetate decarboxylating), EC 1.1.1.38
   Nicotinamide adenine dinucleotide + L-Malate ⇌ Nicotinamide adenine dinucleotide - reduced + CO2 + Pyruvate  (cytosol)

12. Malate dehydrogenase (oxaloacetate decarboxylating) (NADP+), EC 1.1.1.40
   Nicotinamide adenine dinucleotide phosphate + L-Malate ⇌ CO2 + Pyruvate + Nicotinamide adenine dinucleotide phosphate - reduced  (cytosol)
   Genes: men-1
   Note: proteins: Y48B6A.12

13. Fructose-bisphosphatase, EC 3.1.3.11
   D-Fructose 1,6-bisphosphate + H2O → D-Fructose 6-phosphate + Phosphate  (cytosol)
   Genes: fbp-1
   Evidence: PMID 18383023, 16157872
   Note: proteins: K07A3.1

14. Phosphopyruvate hydratase, EC 4.2.1.11
   D-Glycerate 2-phosphate ⇌ H2O + Phosphoenolpyruvate  (mitochondrion)
   Genes: enol-1
   Evidence: PMID 16980394, 17115034
   Note: proteins: MONOMER909-3495

15. Phosphoenolpyruvate carboxykinase (GTP), EC 4.1.1.32
   Oxaloacetate + GTP → CO2 + GDP + Phosphoenolpyruvate  (mitochondrion)
   Genes: pck-1
   Note: proteins: MONOMER909-3216

16. Phosphoenolpyruvate carboxykinase (GTP), EC 4.1.1.32
   GTP + Oxaloacetate → Phosphoenolpyruvate + GDP + CO2  (cytosol)
   Genes: (pck-1) or (pck-2) or (H04M03.1)
   Evidence: PMID 19398339, 19360094, 18383023
   Note: proteins: MONOMER909-3216, MONOMER909-4360, H04M03.1

17. Malate dehydrogenase (oxaloacetate decarboxylating) (NADP+), EC 1.1.1.40
   Nicotinamide adenine dinucleotide phosphate + L-Malate ⇌ Pyruvate + CO2 + Nicotinamide adenine dinucleotide phosphate - reduced  (mitochondrion)
   Genes: men-1
   Note: proteins: Y48B6A.12

18. Phosphoenolpyruvate carboxykinase (ATP), EC 4.1.1.49
   ATP + Oxaloacetate → ADP + H+ + Phosphoenolpyruvate + CO2  (cytosol)
   Genes: H04M03.1
   Note: proteins: H04M03.1

Genes: aldo-1, aldo-2, pgk-1, F57B10.3, pyk-1, pyk-2, fbp-1, enol-1, T21C9.6, pck-1, pck-2, H04M03.1, men-1, gpd-2, gpd-3, gpd-1, gpd-4